Phosphatidylethanolamine Biosynthesis PE(22:5(7Z,10Z,13Z,16Z,19Z)/20:3(5Z,8Z,11Z)) (SMP0015795, PW016667)

Organism: Homo sapiens
Category: Metabolic

Summary
Phosphatidylethanolamines (PE) are a class of phospholipids that incorporate a phosphoric acid headgroup into a diacylglycerol backbone. They are the second most abundant phospholipid in eukaryotic cell membranes, and contrary to phosphatidylcholine, it is concentrated with phosphatidylserine in the cell membrane's inner leaflet. In Homo sapiens, there exist two phosphatidylethanolamine biosynthesis pathways. In the visualization, all enzymes that are dark green in colour are membrane-localized. The first pathway synthesizes phosphatidylethanolamine from ethanolamine via the Kennedy pathway. First, the cytosol-localized enzyme choline/ethanolamine kinase catalyzes the conversion of choline into phosphocholine. Second, choline-phosphate cytidylyltransferase, localized to the endoplasmic reticulum membrane, catalyzes the conversion of phosphocholine to CDP-choline. Last, choline/ethanolaminephosphotransferase catalyzes phosphatidylcholine biosynthesis from CDP-choline. It requires either magnesium or manganese ions as cofactors. Phosphatidylethanolamine is also synthesized from phosphatidylserine at the mitochondrial inner membrane by phosphatidylserine decarboxylase. Phosphatidylserine, itself, is synthesized using a base-exchange reaction with phosphatidylcholine. This reaction is catalyzed by phosphatidylserine synthase which is located in the endoplasmic reticulum membrane.

Steps
1. Ethanolamine + Adenosine triphosphate => Adenosine diphosphate + Hydrogen Ion + O-Phosphoethanolamine; enzyme: Choline kinase alpha (CHKA); EC 2.7.1.82
2. Cytidine triphosphate + O-Phosphoethanolamine => CDP-Ethanolamine + Pyrophosphate; enzyme: Ethanolamine-phosphate cytidylyltransferase (PCYT2); EC 2.7.7.14
3. CDP-Ethanolamine + DG(22:5(7Z,10Z,13Z,16Z,19Z)/20:3(5Z,8Z,11Z)/0:0) => Cytidine monophosphate + PE(22:5(7Z,10Z,13Z,16Z,19Z)/20:3(5Z,8Z,11Z)); enzyme: Choline/ethanolaminephosphotransferase 1 (CEPT1)
4. PC(22:5(7Z,10Z,13Z,16Z,19Z)/20:3(5Z,8Z,11Z)) + L-Serine => Choline + PS(22:5(7Z,10Z,13Z,16Z,19Z)/20:3(5Z,8Z,11Z)); enzyme: Phosphatidylserine synthase 1 (PTDSS1); EC 2.7.8.-
5. PS(22:5(7Z,10Z,13Z,16Z,19Z)/20:3(5Z,8Z,11Z)) => PE(22:5(7Z,10Z,13Z,16Z,19Z)/20:3(5Z,8Z,11Z)) + Carbon dioxide; enzyme: Phosphatidylserine decarboxylase proenzyme (PISD)

Linked pathways
Phosphatidylcholine Biosynthesis via PC(22:5(7Z,10Z,13Z,16Z,19Z)/20:3(5Z,8Z,11Z))

Proteins
Phosphatidylserine synthase 1 (PTDSS1, P48651); Phosphatidylserine decarboxylase proenzyme (PISD, Q9UG56); Ethanolamine-phosphate cytidylyltransferase (PCYT2, Q99447); Choline/ethanolaminephosphotransferase 1 (CEPT1, Q9Y6K0); Choline kinase alpha (CHKA, P35790)

Metabolites
Adenosine diphosphate; Adenosine triphosphate; CDP-Ethanolamine; Carbon dioxide; Choline; Cytidine monophosphate; Cytidine triphosphate; DG(22:5(7Z,10Z,13Z,16Z,19Z)/20:3(5Z,8Z,11Z)/0:0); Ethanolamine; Hydrogen Ion; L-Serine; O-Phosphoethanolamine; PC(22:5(7Z,10Z,13Z,16Z,19Z)/20:3(5Z,8Z,11Z)); PE(22:5(7Z,10Z,13Z,16Z,19Z)/20:3(5Z,8Z,11Z)); PS(22:5(7Z,10Z,13Z,16Z,19Z)/20:3(5Z,8Z,11Z)); Pyrophosphate

References
PMID 22791820, PMID 10893425, PMID 19915674, PMID 1618328, PMID 16554811, PMID 15489334, PMID 9083101, PMID 14702039